Biosynthesis of amino acids - Yersinia enterocolitica WA
KEGG pathway yew01230
Organism: Yersinia enterocolitica WA (Prokaryotes > Bacteria > Enterobacteria > Yersinia)
Derived from the reference map by orthology, which does not show that the pathway is active here.
Class: Pathway map

This map presents a modular architecture of the biosynthesis pathways of twenty amino acids, which may be viewed as consisting of the core part and its extensions. The core part is the KEGG module for conversion of three-carbon compounds from glyceraldehyde-3P to pyruvate, together with the pathways around serine and glycine. This KEGG module is the most conserved one in the KEGG MODULE database and is found in almost all the completely sequenced genomes. The extensions are the pathways containing the reaction modules RM001, RM033, RM032, and RM002 for biosynthesis of branched-chain amino acids (left) and basic amino acids (bottom), and the pathways for biosynthesis of histidine and aromatic amino acids (top right). It is interesting to note that the so-called essential amino acids that cannot be synthesized in human and other organisms generally appear in these extensions. Furthermore, the bottom extension of basic amino acids appears to be most divergent containing multiple pathways for lysine biosynthesis and multiple gene sets for arginine biosynthesis.

Valine/isoleucine biosynthesis, pyruvate => valine / 2-oxobutanoate => isoleucine (module M00019, complete in this genome):
Step 1: Pyruvate => (S)-2-Acetolactate. (S)-2-Acetolactate + CO2 <=> 2 Pyruvate (R00226, EC 2.2.1.6). Catalysed by acetolactate synthase I/II/III large subunit: ilvB (CH47_1495), ilvB (CH47_2822), ilvB (CH47_3343), alsS (CH47_3715); acetolactate synthase I/III small subunit: ilvN (CH47_1496), ilvN (CH47_2821); acetolactate synthase II small subunit: ilvM (CH47_3342).
Step 2: (S)-2-Acetolactate <=> 3-Hydroxy-3-methyl-2-oxobutanoic acid (R05071, EC 1.1.1.86). Catalysed by ketol-acid reductoisomerase: ilvC (CH47_3336).
Step 3: 3-Hydroxy-3-methyl-2-oxobutanoic acid => (R)-2,3-Dihydroxy-3-methylbutanoate. (R)-2,3-Dihydroxy-3-methylbutanoate + NADP+ <=> 3-Hydroxy-3-methyl-2-oxobutanoic acid + NADPH + H+ (R04440, EC 1.1.1.86). Catalysed by ketol-acid reductoisomerase: ilvC.
Alternative to steps 2-3: (S)-2-Acetolactate => (R)-2,3-Dihydroxy-3-methylbutanoate. (R)-2,3-Dihydroxy-3-methylbutanoate + NADP+ <=> (S)-2-Acetolactate + NADPH + H+ (R04439, EC 1.1.1.86). Catalysed by ketol-acid reductoisomerase: ilvC.
Step 4: (R)-2,3-Dihydroxy-3-methylbutanoate => 3-Methyl-2-oxobutanoic acid. (R)-2,3-Dihydroxy-3-methylbutanoate <=> 3-Methyl-2-oxobutanoic acid + H2O (R04441, EC 4.2.1.9). Catalysed by dihydroxy-acid dehydratase: ilvD (CH47_3340).
Step 5: 3-Methyl-2-oxobutanoic acid <=> L-Valine. L-Valine + 2-Oxoglutarate <=> 3-Methyl-2-oxobutanoic acid + L-Glutamate (R01214, EC 2.6.1.42). Catalysed by branched-chain amino acid aminotransferase: ilvE (CH47_3341).
Step 6: New starting compound: 2-Oxobutanoate => (S)-2-Aceto-2-hydroxybutanoate. Pyruvate + 2-Oxobutanoate <=> (S)-2-Aceto-2-hydroxybutanoate + CO2 (R08648, EC 2.2.1.6). Catalysed by acetolactate synthase I/II/III large subunit: ilvB, alsS; acetolactate synthase I/III small subunit: ilvN; acetolactate synthase II small subunit: ilvM.
Step 7: (S)-2-Aceto-2-hydroxybutanoate <=> (R)-3-Hydroxy-3-methyl-2-oxopentanoate (R05069, EC 1.1.1.86). Catalysed by ketol-acid reductoisomerase: ilvC.
Step 8: (R)-3-Hydroxy-3-methyl-2-oxopentanoate => (R)-2,3-Dihydroxy-3-methylpentanoate. (R)-2,3-Dihydroxy-3-methylpentanoate + NADP+ <=> (R)-3-Hydroxy-3-methyl-2-oxopentanoate + NADPH + H+ (R05068, EC 1.1.1.86). Catalysed by ketol-acid reductoisomerase: ilvC.
Step 9: (R)-2,3-Dihydroxy-3-methylpentanoate => (S)-3-Methyl-2-oxopentanoic acid. (R)-2,3-Dihydroxy-3-methylpentanoate <=> (S)-3-Methyl-2-oxopentanoic acid + H2O (R05070, EC 4.2.1.9). Catalysed by dihydroxy-acid dehydratase: ilvD.
Step 10: (S)-3-Methyl-2-oxopentanoic acid <=> L-Isoleucine. L-Isoleucine + 2-Oxoglutarate <=> (S)-3-Methyl-2-oxopentanoic acid + L-Glutamate (R02199, EC 2.6.1.42). Catalysed by branched-chain amino acid aminotransferase: ilvE.

Lysine biosynthesis, succinyl-DAP pathway, aspartate => lysine (module M00016, complete in this genome):
Step 1: L-Aspartate => 4-Phospho-L-aspartate. ATP + L-Aspartate <=> ADP + 4-Phospho-L-aspartate (R00480, EC 2.7.2.4). Catalysed by aspartate kinase: CH47_3865; bifunctional aspartokinase / homoserine dehydrogenase 1: thrA (CH47_2880); bifunctional aspartokinase / homoserine dehydrogenase 2: metL (CH47_3386).
Step 2: 4-Phospho-L-aspartate => L-Aspartate 4-semialdehyde. L-Aspartate 4-semialdehyde + Orthophosphate + NADP+ <=> 4-Phospho-L-aspartate + NADPH + H+ (R02291, EC 1.2.1.11). Catalysed by aspartate-semialdehyde dehydrogenase: asd (CH47_3714).
Step 3: L-Aspartate 4-semialdehyde => (2S,4S)-4-Hydroxy-2,3,4,5-tetrahydrodipicolinate. L-Aspartate 4-semialdehyde + Pyruvate <=> (2S,4S)-4-Hydroxy-2,3,4,5-tetrahydrodipicolinate + H2O (R10147, EC 4.3.3.7). Catalysed by 4-hydroxy-tetrahydrodipicolinate synthase: dapA (CH47_552).
Step 4: (2S,4S)-4-Hydroxy-2,3,4,5-tetrahydrodipicolinate => 2,3,4,5-Tetrahydrodipicolinate. 2,3,4,5-Tetrahydrodipicolinate + NAD+ + H2O <=> (2S,4S)-4-Hydroxy-2,3,4,5-tetrahydrodipicolinate + NADH + H+ (R04198, EC 1.17.1.8). Catalysed by 4-hydroxy-tetrahydrodipicolinate reductase: dapB (CH47_2861). Alternatively: 2,3,4,5-Tetrahydrodipicolinate + NADP+ + H2O <=> (2S,4S)-4-Hydroxy-2,3,4,5-tetrahydrodipicolinate + NADPH + H+ (R04199, EC 1.17.1.8). Catalysed by 4-hydroxy-tetrahydrodipicolinate reductase: dapB.
Step 5: 2,3,4,5-Tetrahydrodipicolinate => N-Succinyl-2-L-amino-6-oxoheptanedioate. Succinyl-CoA + 2,3,4,5-Tetrahydrodipicolinate + H2O <=> CoA + N-Succinyl-2-L-amino-6-oxoheptanedioate (R04365, EC 2.3.1.117). Catalysed by 2,3,4,5-tetrahydropyridine-2,6-dicarboxylate N-succinyltransferase: dapD (CH47_256).
Step 6: N-Succinyl-2-L-amino-6-oxoheptanedioate => N-Succinyl-LL-2,6-diaminoheptanedioate. N-Succinyl-LL-2,6-diaminoheptanedioate + 2-Oxoglutarate <=> N-Succinyl-2-L-amino-6-oxoheptanedioate + L-Glutamate (R04475, EC 2.6.1.17). Catalysed by acetylornithine/N-succinyldiaminopimelate aminotransferase: argD (CH47_3775).
Step 7: N-Succinyl-LL-2,6-diaminoheptanedioate => LL-2,6-Diaminoheptanedioate. N-Succinyl-LL-2,6-diaminoheptanedioate + H2O <=> Succinate + LL-2,6-Diaminoheptanedioate (R02734, EC 3.5.1.18). Catalysed by succinyl-diaminopimelate desuccinylase: dapE (CH47_561).
Step 8: LL-2,6-Diaminoheptanedioate <=> meso-2,6-Diaminoheptanedioate (R02735, EC 5.1.1.7). Catalysed by diaminopimelate epimerase: dapF (CH47_3291).
Step 9: meso-2,6-Diaminoheptanedioate => L-Lysine. meso-2,6-Diaminoheptanedioate <=> L-Lysine + CO2 (R00451, EC 4.1.1.20). Catalysed by diaminopimelate decarboxylase: lysA (CH47_214).

Methionine biosynthesis, aspartate => homoserine => methionine (module M00017, complete in this genome):
Step 1: L-Aspartate => 4-Phospho-L-aspartate. Reaction R00480 (CH47_3865, thrA, metL), as in step 1 of module M00016.
Step 2: 4-Phospho-L-aspartate => L-Aspartate 4-semialdehyde. Reaction R02291 (asd), as in step 2 of module M00016.
Step 3: L-Aspartate 4-semialdehyde => L-Homoserine. L-Homoserine + NAD+ <=> L-Aspartate 4-semialdehyde + NADH + H+ (R01773, EC 1.1.1.3). Catalysed by bifunctional aspartokinase / homoserine dehydrogenase 1: thrA; bifunctional aspartokinase / homoserine dehydrogenase 2: metL. Alternatively: L-Homoserine + NADP+ <=> L-Aspartate 4-semialdehyde + NADPH + H+ (R01775, EC 1.1.1.3). Catalysed by bifunctional aspartokinase / homoserine dehydrogenase 1: thrA; bifunctional aspartokinase / homoserine dehydrogenase 2: metL.
Step 4: L-Homoserine => O-Succinyl-L-homoserine. Succinyl-CoA + L-Homoserine <=> CoA + O-Succinyl-L-homoserine (R01777, EC 2.3.1.46). Catalysed by homoserine O-succinyltransferase/O-acetyltransferase: metA (CH47_3858).
Step 5: O-Succinyl-L-homoserine => L-Cystathionine. O-Succinyl-L-homoserine + L-Cysteine <=> L-Cystathionine + Succinate (R03260, EC 2.5.1.48). Catalysed by cystathionine gamma-synthase: metB (CH47_3387).
Step 6: From the product of step 3: L-Homoserine => O-Phospho-L-homoserine. ATP + L-Homoserine <=> ADP + O-Phospho-L-homoserine (R01771, EC 2.7.1.39). Catalysed by homoserine kinase: thrB (CH47_2879).
Step 7: O-Phospho-L-homoserine => L-Cystathionine. Reaction R13363. No gene is listed for this step.
Step 8: L-Cystathionine => L-Homocysteine. L-Cystathionine + H2O <=> L-Homocysteine + Ammonia + Pyruvate (R01286, EC 4.4.1.13). Catalysed by cysteine-S-conjugate beta-lyase: metC (CH47_4152); cysteine-S-conjugate beta-lyase: malY (CH47_1446).
Step 9: L-Homocysteine => L-Methionine. 5-Methyltetrahydrofolate + L-Homocysteine <=> Tetrahydrofolate + L-Methionine (R00946, EC 2.1.1.13). Catalysed by 5-methyltetrahydrofolate--homocysteine methyltransferase: metH (CH47_3863). Alternatively: 5-Methyltetrahydropteroyltri-L-glutamate + L-Homocysteine <=> Tetrahydropteroyltri-L-glutamate + L-Methionine (R04405, EC 2.1.1.14). Catalysed by 5-methyltetrahydropteroyltriglutamate--homocysteine methyltransferase: metE (CH47_3236).

Histidine biosynthesis, PRPP => histidine (module M00026, complete in this genome):
Step 1: 5-Phospho-alpha-D-ribose 1-diphosphate => 1-(5-Phospho-D-ribosyl)-ATP. 1-(5-Phospho-D-ribosyl)-ATP + Diphosphate <=> ATP + 5-Phospho-alpha-D-ribose 1-diphosphate (R01071, EC 2.4.2.17). Catalysed by ATP phosphoribosyltransferase: hisG (CH47_2116).
Step 2: 1-(5-Phospho-D-ribosyl)-ATP => Phosphoribosyl-AMP. 1-(5-Phospho-D-ribosyl)-ATP + H2O <=> Phosphoribosyl-AMP + Diphosphate (R04035, EC 3.6.1.31). Catalysed by phosphoribosyl-AMP cyclohydrolase / phosphoribosyl-ATP pyrophosphohydrolase: hisE (CH47_2123).
Step 3: Phosphoribosyl-AMP => 5-(5-Phospho-D-ribosylaminoformimino)-1-(5-phosphoribosyl)-imidazole-4-carboxamide. Phosphoribosyl-AMP + H2O <=> 5-(5-Phospho-D-ribosylaminoformimino)-1-(5-phosphoribosyl)-imidazole-4-carboxamide (R04037, EC 3.5.4.19). Catalysed by phosphoribosyl-AMP cyclohydrolase / phosphoribosyl-ATP pyrophosphohydrolase: hisE.
Step 4: 5-(5-Phospho-D-ribosylaminoformimino)-1-(5-phosphoribosyl)-imidazole-4-carboxamide <=> N-(5'-Phospho-D-1'-ribulosylformimino)-5-amino-1-(5''-phospho-D-ribosyl)-4-imidazolecarboxamide (R04640, EC 5.3.1.16). Catalysed by phosphoribosylformimino-5-aminoimidazole carboxamide ribotide isomerase: hisA (CH47_2121).
Step 5: N-(5'-Phospho-D-1'-ribulosylformimino)-5-amino-1-(5''-phospho-D-ribosyl)-4-imidazolecarboxamide => D-erythro-1-(Imidazol-4-yl)glycerol 3-phosphate. N-(5'-Phospho-D-1'-ribulosylformimino)-5-amino-1-(5''-phospho-D-ribosyl)-4-imidazolecarboxamide + L-Glutamine <=> D-erythro-1-(Imidazol-4-yl)glycerol 3-phosphate + 1-(5'-Phosphoribosyl)-5-amino-4-imidazolecarboxamide + L-Glutamate (R04558, EC 4.3.2.10). Catalysed by imidazole glycerol-phosphate synthase subunit HisF: hisF (CH47_2122); imidazole glycerol-phosphate synthase subunit HisH: hisH (CH47_2120).
Step 6: D-erythro-1-(Imidazol-4-yl)glycerol 3-phosphate => 3-(Imidazol-4-yl)-2-oxopropyl phosphate. D-erythro-1-(Imidazol-4-yl)glycerol 3-phosphate <=> 3-(Imidazol-4-yl)-2-oxopropyl phosphate + H2O (R03457, EC 4.2.1.19). Catalysed by imidazoleglycerol-phosphate dehydratase / histidinol-phosphatase: hisB (CH47_2119).
Step 7: 3-(Imidazol-4-yl)-2-oxopropyl phosphate => L-Histidinol phosphate. L-Histidinol phosphate + 2-Oxoglutarate <=> 3-(Imidazol-4-yl)-2-oxopropyl phosphate + L-Glutamate (R03243, EC 2.6.1.9). Catalysed by histidinol-phosphate aminotransferase: hisC (CH47_2118), CH47_2689.
Step 8: L-Histidinol phosphate => L-Histidinol. L-Histidinol phosphate + H2O <=> L-Histidinol + Orthophosphate (R03013, EC 3.1.3.15). Catalysed by imidazoleglycerol-phosphate dehydratase / histidinol-phosphatase: hisB; histidinol-phosphatase: CH47_881.
Step 9: L-Histidinol => L-Histidinal. L-Histidinol + NAD+ <=> L-Histidinal + NADH + H+ (R03012, EC 1.1.1.23). Catalysed by histidinol dehydrogenase: hisD (CH47_2117).
Step 10: L-Histidinal => L-Histidine. L-Histidinal + H2O + NAD+ <=> L-Histidine + NADH + H+ (R01163, EC 1.1.1.23). Catalysed by histidinol dehydrogenase: hisD.

Shikimate pathway, phosphoenolpyruvate + erythrose-4P => chorismate (module M00022, complete in this genome):
Step 1: Phosphoenolpyruvate + D-Erythrose 4-phosphate => 2-Dehydro-3-deoxy-D-arabino-heptonate 7-phosphate. Phosphoenolpyruvate + D-Erythrose 4-phosphate + H2O <=> 2-Dehydro-3-deoxy-D-arabino-heptonate 7-phosphate + Orthophosphate (R01826, EC 2.5.1.54). Catalysed by 3-deoxy-7-phosphoheptulonate synthase: CH47_1614, CH47_2281, CH47_2635.
Step 2: 2-Dehydro-3-deoxy-D-arabino-heptonate 7-phosphate => 3-Dehydroquinate. 2-Dehydro-3-deoxy-D-arabino-heptonate 7-phosphate <=> 3-Dehydroquinate + Orthophosphate (R03083, EC 4.2.3.4). Catalysed by 3-dehydroquinate synthase: aroB (CH47_3758).
Step 3: 3-Dehydroquinate => 3-Dehydroshikimate. 3-Dehydroquinate <=> 3-Dehydroshikimate + H2O (R03084, EC 4.2.1.10). Catalysed by 3-dehydroquinate dehydratase II: aroQ (CH47_3982).
Step 4: 3-Dehydroshikimate => Shikimate. Shikimate + NADP+ <=> 3-Dehydroshikimate + NADPH + H+ (R02413, EC 1.1.1.25). Catalysed by shikimate dehydrogenase: CH47_1097, aroE (CH47_3848).
Step 5: Shikimate => Shikimate 3-phosphate. ATP + Shikimate <=> ADP + Shikimate 3-phosphate (R02412, EC 2.7.1.71). Catalysed by shikimate kinase: aroL (CH47_2556), aroK (CH47_3757).
Step 6: Shikimate 3-phosphate => 5-O-(1-Carboxyvinyl)-3-phosphoshikimate. Phosphoenolpyruvate + Shikimate 3-phosphate <=> Orthophosphate + 5-O-(1-Carboxyvinyl)-3-phosphoshikimate (R03460, EC 2.5.1.19). Catalysed by 3-phosphoshikimate 1-carboxyvinyltransferase: aroA (CH47_987).
Step 7: 5-O-(1-Carboxyvinyl)-3-phosphoshikimate => Chorismate. 5-O-(1-Carboxyvinyl)-3-phosphoshikimate <=> Chorismate + Orthophosphate (R01714, EC 4.2.3.5). Catalysed by chorismate synthase: aroC (CH47_699).

Tryptophan biosynthesis, chorismate => tryptophan (module M00023, complete in this genome):
Step 1: Chorismate => Anthranilate. Chorismate + Ammonia <=> Anthranilate + Pyruvate + H2O (R00985, EC 4.1.3.27). Catalysed by anthranilate synthase component I: trpE (CH47_1641); anthranilate synthase component II: trpG (CH47_1642). Alternatively: Chorismate + L-Glutamine <=> Anthranilate + Pyruvate + L-Glutamate (R00986, EC 4.1.3.27). Catalysed by anthranilate synthase component I: trpE; anthranilate synthase component II: trpG.
Step 2: Anthranilate => N-(5-Phospho-D-ribosyl)anthranilate. N-(5-Phospho-D-ribosyl)anthranilate + Diphosphate <=> Anthranilate + 5-Phospho-alpha-D-ribose 1-diphosphate (R01073, EC 2.4.2.18). Catalysed by anthranilate phosphoribosyltransferase: trpD (CH47_1643).
Step 3: N-(5-Phospho-D-ribosyl)anthranilate <=> 1-(2-Carboxyphenylamino)-1-deoxy-D-ribulose 5-phosphate (R03509, EC 5.3.1.24). Catalysed by indole-3-glycerol phosphate synthase / phosphoribosylanthranilate isomerase: CH47_1644.
Step 4: 1-(2-Carboxyphenylamino)-1-deoxy-D-ribulose 5-phosphate => Indoleglycerol phosphate. 1-(2-Carboxyphenylamino)-1-deoxy-D-ribulose 5-phosphate <=> Indoleglycerol phosphate + CO2 + H2O (R03508, EC 4.1.1.48). Catalysed by indole-3-glycerol phosphate synthase / phosphoribosylanthranilate isomerase: CH47_1644.
Step 5: Indoleglycerol phosphate => L-Tryptophan. L-Serine + Indoleglycerol phosphate <=> L-Tryptophan + D-Glyceraldehyde 3-phosphate + H2O (R02722, EC 4.2.1.20). Catalysed by tryptophan synthase alpha chain: trpA (CH47_1646); tryptophan synthase beta chain: trpB (CH47_1645).

Glycolysis, core module involving three-carbon compounds (module M00002, complete in this genome):
Step 1: Glycerone phosphate <=> D-Glyceraldehyde 3-phosphate. D-Glyceraldehyde 3-phosphate <=> Glycerone phosphate (R01015, EC 5.3.1.1). Catalysed by triosephosphate isomerase (TIM): tpiA (CH47_3405).
Step 2: D-Glyceraldehyde 3-phosphate <=> 3-Phospho-D-glyceroyl phosphate. D-Glyceraldehyde 3-phosphate + Orthophosphate + NAD+ <=> 3-Phospho-D-glyceroyl phosphate + NADH + H+ (R01061, EC 1.2.1.12). Catalysed by glyceraldehyde 3-phosphate dehydrogenase (phosphorylating): gap (CH47_1692).
Step 3: 3-Phospho-D-glyceroyl phosphate <=> 3-Phospho-D-glycerate. ATP + 3-Phospho-D-glycerate <=> ADP + 3-Phospho-D-glyceroyl phosphate (R01512, EC 2.7.2.3). Catalysed by phosphoglycerate kinase: pgk (CH47_144).
Step 4: 3-Phospho-D-glycerate <=> 2-Phospho-D-glycerate. 2-Phospho-D-glycerate <=> 3-Phospho-D-glycerate (R01518, EC 5.4.2.11, 5.4.2.12). Catalysed by 2,3-bisphosphoglycerate-dependent phosphoglycerate mutase: gpmA (CH47_2280); 2,3-bisphosphoglycerate-independent phosphoglycerate mutase: gpmI (CH47_3419); 2,3-bisphosphoglycerate-dependent phosphoglycerate mutase: CH47_2883.
Step 5: 2-Phospho-D-glycerate <=> Phosphoenolpyruvate. 2-Phospho-D-glycerate <=> Phosphoenolpyruvate + H2O (R00658, EC 4.2.1.11). Catalysed by enolase 1/2/3: eno (CH47_2738).
Step 6: Phosphoenolpyruvate => Pyruvate. ATP + Pyruvate <=> ADP + Phosphoenolpyruvate (R00200, EC 2.7.1.40). Catalysed by pyruvate kinase: pyk (CH47_1600), pyk (CH47_1738).

Ornithine biosynthesis, glutamate => ornithine (module M00028, complete in this genome):
Step 1: L-Glutamate => N-Acetyl-L-glutamate. Acetyl-CoA + L-Glutamate <=> CoA + N-Acetyl-L-glutamate (R00259, EC 2.3.1.1). Catalysed by amino-acid N-acetyltransferase: argA (CH47_234).
Step 2: N-Acetyl-L-glutamate => N-Acetyl-L-glutamate 5-phosphate. ATP + N-Acetyl-L-glutamate <=> ADP + N-Acetyl-L-glutamate 5-phosphate (R02649, EC 2.7.2.8). Catalysed by acetylglutamate kinase: argB (CH47_3377).
Step 3: N-Acetyl-L-glutamate 5-phosphate => N-Acetyl-L-glutamate 5-semialdehyde. N-Acetyl-L-glutamate 5-semialdehyde + Orthophosphate + NADP+ <=> N-Acetyl-L-glutamate 5-phosphate + NADPH + H+ (R03443, EC 1.2.1.38). Catalysed by N-acetyl-gamma-glutamyl-phosphate reductase: argC (CH47_3378).
Step 4: N-Acetyl-L-glutamate 5-semialdehyde => N-Acetylornithine. N-Acetylornithine + 2-Oxoglutarate <=> N-Acetyl-L-glutamate 5-semialdehyde + L-Glutamate (R02283, EC 2.6.1.11). Catalysed by acetylornithine/N-succinyldiaminopimelate aminotransferase: argD.
Step 5: N-Acetylornithine => L-Ornithine. N-Acetylornithine + H2O <=> Acetate + L-Ornithine (R00669, EC 3.5.1.16). Catalysed by acetylornithine deacetylase: argE (CH47_3379).

Pentose phosphate pathway, non-oxidative phase, fructose-6P => ribose-5P (module M00007, complete in this genome):
Step 1: D-Fructose 6-phosphate + D-Glyceraldehyde 3-phosphate <=> D-Erythrose 4-phosphate + D-Xylulose 5-phosphate (R01067, EC 2.2.1.1). Catalysed by transketolase: tkt (CH47_136), CH47_2663, CH47_2664.
Step 2: D-Erythrose 4-phosphate + D-Fructose 6-phosphate <=> Sedoheptulose 7-phosphate + D-Glyceraldehyde 3-phosphate. Sedoheptulose 7-phosphate + D-Glyceraldehyde 3-phosphate <=> D-Erythrose 4-phosphate + D-Fructose 6-phosphate (R08575, EC 2.2.1.2). Catalysed by transaldolase: tal (CH47_2876).
Step 3: Sedoheptulose 7-phosphate + D-Glyceraldehyde 3-phosphate <=> D-Ribose 5-phosphate + D-Xylulose 5-phosphate (R01641, EC 2.2.1.1). Catalysed by transketolase: tkt, CH47_2663, CH47_2664.
Step 4: D-Xylulose 5-phosphate <=> D-Ribulose 5-phosphate. D-Ribulose 5-phosphate <=> D-Xylulose 5-phosphate (R01529, EC 5.1.3.1). Catalysed by ribulose-phosphate 3-epimerase: rpe (CH47_3761).
Step 5: D-Ribulose 5-phosphate <=> D-Ribose 5-phosphate. D-Ribose 5-phosphate <=> D-Ribulose 5-phosphate (R01056, EC 5.3.1.6). Catalysed by ribose 5-phosphate isomerase A: rpiA (CH47_150).

Serine biosynthesis, glycerate-3P => serine (module M00020, complete in this genome):
Step 1: 3-Phospho-D-glycerate <=> 3-Phosphonooxypyruvate. 3-Phospho-D-glycerate + NAD+ <=> 3-Phosphonooxypyruvate + NADH + H+ (R01513, EC 1.1.1.95). Catalysed by D-3-phosphoglycerate dehydrogenase / 2-oxoglutarate reductase: serA (CH47_151), CH47_1948.
Step 2: 3-Phosphonooxypyruvate <=> O-Phospho-L-serine. O-Phospho-L-serine + 2-Oxoglutarate <=> 3-Phosphonooxypyruvate + L-Glutamate (R04173, EC 2.6.1.52). Catalysed by phosphoserine aminotransferase: serC (CH47_986).
Step 3: O-Phospho-L-serine => L-Serine. O-Phospho-L-serine + H2O <=> L-Serine + Orthophosphate (R00582, EC 3.1.3.3). Catalysed by phosphoserine phosphatase: serB (CH47_2898).

Phenylalanine biosynthesis, chorismate => phenylpyruvate => phenylalanine (module M00024, complete in this genome):
Step 1: Chorismate <=> Prephenate (R01715, EC 5.4.99.5). Catalysed by chorismate mutase / prephenate dehydratase: pheA (CH47_2633); chorismate mutase / prephenate dehydrogenase: tyrA (CH47_2634).
Step 2: Prephenate => Phenylpyruvate. Prephenate <=> Phenylpyruvate + H2O + CO2 (R01373, EC 4.2.1.51). Catalysed by chorismate mutase / prephenate dehydratase: pheA.
Step 3: Phenylpyruvate => L-Phenylalanine. L-Phenylalanine + 2-Oxoglutarate <=> Phenylpyruvate + L-Glutamate (R00694, EC 2.6.1.1, 2.6.1.57, 2.6.1.9). Catalysed by aspartate aminotransferase: aspC (CH47_1009); histidinol-phosphate aminotransferase: hisC, CH47_2689; aromatic-amino-acid transaminase: tyrB (CH47_3950).

Tyrosine biosynthesis, chorismate => HPP => tyrosine (module M00025, complete in this genome):
Step 1: Chorismate => Prephenate. Reaction R01715 (pheA, tyrA), as in step 1 of module M00024.
Step 2: Prephenate => 3-(4-Hydroxyphenyl)pyruvate. Prephenate + NAD+ <=> 3-(4-Hydroxyphenyl)pyruvate + CO2 + NADH + H+ (R01728, EC 1.3.1.12). Catalysed by chorismate mutase / prephenate dehydrogenase: tyrA.
Step 3: 3-(4-Hydroxyphenyl)pyruvate => L-Tyrosine. L-Tyrosine + 2-Oxoglutarate <=> 3-(4-Hydroxyphenyl)pyruvate + L-Glutamate (R00734, EC 2.6.1.1, 2.6.1.57, 2.6.1.9). Catalysed by aspartate aminotransferase: aspC; histidinol-phosphate aminotransferase: hisC, CH47_2689; aromatic-amino-acid transaminase: tyrB.

Citrate cycle, first carbon oxidation, oxaloacetate => 2-oxoglutarate (module M00010, complete in this genome):
Step 1: Oxaloacetate + Acetyl-CoA => Citrate. Citrate + CoA <=> Acetyl-CoA + H2O + Oxaloacetate (R00351, EC 2.3.3.1). Catalysed by citrate synthase: gltA (CH47_2309).
Step 2: Citrate => Isocitrate. Citrate <=> cis-Aconitate + H2O (R01325, EC 4.2.1.3). Catalysed by aconitate hydratase 2 / 2-methylisocitrate dehydratase: acnB (CH47_2780); aconitate hydratase A / 2-methylisocitrate dehydratase: acnA (CH47_1402). Then: Isocitrate <=> cis-Aconitate + H2O (R01900, EC 4.2.1.3). Catalysed by aconitate hydratase 2 / 2-methylisocitrate dehydratase: acnB; aconitate hydratase A / 2-methylisocitrate dehydratase: acnA. Alternatively: Citrate <=> Isocitrate (R01324, EC 4.2.1.3). Catalysed by aconitate hydratase 2 / 2-methylisocitrate dehydratase: acnB; aconitate hydratase A / 2-methylisocitrate dehydratase: acnA.
Step 3: Isocitrate => 2-Oxoglutarate. Isocitrate + NADP+ <=> Oxalosuccinate + NADPH + H+ (R01899, EC 1.1.1.42). Catalysed by isocitrate dehydrogenase: icd (CH47_1122). Then: Oxalosuccinate <=> 2-Oxoglutarate + CO2 (R00268, EC 1.1.1.42). Catalysed by isocitrate dehydrogenase: icd. Alternatively: Isocitrate + NADP+ <=> 2-Oxoglutarate + CO2 + NADPH + H+ (R00267, EC 1.1.1.42). Catalysed by isocitrate dehydrogenase: icd.

Proline biosynthesis, glutamate => proline (module M00015, complete in this genome):
Step 1: L-Glutamate => L-Glutamyl 5-phosphate. ATP + L-Glutamate <=> ADP + L-Glutamyl 5-phosphate (R00239, EC 2.7.2.11). Catalysed by glutamate 5-kinase: proB (CH47_2571).
Step 2: L-Glutamyl 5-phosphate => L-Glutamate 5-semialdehyde. L-Glutamate 5-semialdehyde + Orthophosphate + NADP+ <=> L-Glutamyl 5-phosphate + NADPH + H+ (R03313, EC 1.2.1.41). Catalysed by glutamate-5-semialdehyde dehydrogenase: proA (CH47_2570).
Step 3: L-Glutamate 5-semialdehyde => (S)-1-Pyrroline-5-carboxylate. L-Glutamate 5-semialdehyde <=> (S)-1-Pyrroline-5-carboxylate + H2O (R03314). Non-enzymatic.
Step 4: (S)-1-Pyrroline-5-carboxylate => L-Proline. L-Proline + NADP+ <=> (S)-1-Pyrroline-5-carboxylate + NADPH + H+ (R01251, EC 1.5.1.2). Catalysed by pyrroline-5-carboxylate reductase: proC (CH47_118).

Arginine biosynthesis, ornithine => arginine (module M00844, complete in this genome):
Step 1: Carbamoyl phosphate + L-Ornithine => L-Citrulline. Carbamoyl phosphate + L-Ornithine <=> Orthophosphate + L-Citrulline (R01398, EC 2.1.3.3). Catalysed by ornithine carbamoyltransferase: argF (CH47_2983).
Step 2: L-Citrulline + L-Aspartate => N-(L-Arginino)succinate. ATP + L-Citrulline + L-Aspartate <=> AMP + Diphosphate + N-(L-Arginino)succinate (R01954, EC 6.3.4.5). Catalysed by argininosuccinate synthase: argG (CH47_2027).
Step 3: N-(L-Arginino)succinate => L-Arginine + Fumarate. N-(L-Arginino)succinate <=> Fumarate + L-Arginine (R01086, EC 4.3.2.1). Catalysed by argininosuccinate lyase: argH (CH47_3376).

Cysteine biosynthesis, serine => cysteine (module M00021, complete in this genome):
Step 1: L-Serine => O-Acetyl-L-serine. L-Serine + Acetyl-CoA <=> O-Acetyl-L-serine + CoA (R00586, EC 2.3.1.30). Catalysed by serine O-acetyltransferase: cysE (CH47_3414).
Step 2: O-Acetyl-L-serine + Hydrogen sulfide => L-Cysteine. O-Acetyl-L-serine + Hydrogen sulfide <=> L-Cysteine + Acetate (R00897, EC 2.5.1.47). Catalysed by cysteine synthase: CH47_2499, cysK (CH47_604).

Cysteine biosynthesis, homocysteine + serine => cysteine (module M00338, complete in this genome):
Step 1: L-Serine + L-Homocysteine => L-Cystathionine. L-Serine + L-Homocysteine <=> L-Cystathionine + H2O (R01290, EC 4.2.1.22). Catalysed by cystathionine beta-synthase: CH47_888.
Step 2: L-Cystathionine => L-Cysteine. L-Cystathionine + H2O <=> L-Cysteine + Ammonia + 2-Oxobutanoate (R01001, EC 4.4.1.1). Catalysed by cystathionine gamma-lyase: metB (CH47_887).

Cysteine biosynthesis, methionine => cysteine (module M00609, partly present):
Step 1: L-Methionine => S-Adenosyl-L-methionine. Orthophosphate + Diphosphate + S-Adenosyl-L-methionine <=> ATP + L-Methionine + H2O (R00177, EC 2.5.1.6). Catalysed by S-adenosylmethionine synthetase: metK (CH47_132).
Step 2: S-Adenosyl-L-methionine => S-Adenosyl-L-homocysteine. Reaction R10404. No gene is listed for this step.
Step 3: S-Adenosyl-L-homocysteine => S-Ribosyl-L-homocysteine. S-Adenosyl-L-homocysteine + H2O <=> S-Ribosyl-L-homocysteine + Adenine (R00194, EC 3.2.2.9). Catalysed by adenosylhomocysteine nucleosidase: mtnN (CH47_2746).
Step 4: S-Ribosyl-L-homocysteine => L-Homocysteine. S-Ribosyl-L-homocysteine <=> (S)-4,5-Dihydroxypentane-2,3-dione + L-Homocysteine (R01291, EC 4.4.1.21). Catalysed by S-ribosylhomocysteine lyase: luxS (CH47_2646).
Step 5: L-Homocysteine => L-Cystathionine. Reaction R10305. No gene is listed for this step.
Step 6: L-Cystathionine => L-Cysteine. Reaction R01001 (metB), as in step 2 of module M00338.

Isoleucine biosynthesis, pyruvate => 2-oxobutanoate (module M00535, partly present):
Step 1: Pyruvate => (R)-2-Methylmalate. Reaction R07399. No gene is listed for this step.
Step 2: (R)-2-Methylmalate => 2-Methylmaleate. (R)-2-Methylmalate <=> 2-Methylmaleate + H2O (R03896, EC 4.2.1.35). Catalysed by 3-isopropylmalate/(R)-2-methylmalate dehydratase large subunit: leuC (CH47_2828); 3-isopropylmalate/(R)-2-methylmalate dehydratase small subunit: leuD (CH47_2829).
Step 3: 2-Methylmaleate => D-erythro-3-Methylmalate. 2-Methylmaleate + H2O <=> D-erythro-3-Methylmalate (R03898, EC 4.2.1.35). Catalysed by 3-isopropylmalate/(R)-2-methylmalate dehydratase large subunit: leuC; 3-isopropylmalate/(R)-2-methylmalate dehydratase small subunit: leuD.
Step 4: D-erythro-3-Methylmalate => 2-Oxobutanoate. 2-Oxobutanoate + CO2 + NADH + H+ <=> D-erythro-3-Methylmalate + NAD+ (R00994, EC 1.1.1.85). Catalysed by 3-isopropylmalate dehydrogenase: leuB (CH47_2827).

Formaldehyde assimilation, ribulose monophosphate pathway (module M00345, partly present):
Step 1: D-Ribulose 5-phosphate + Formaldehyde <=> D-arabino-Hex-3-ulose 6-phosphate. Reaction R05338. No gene is listed for this step.
Step 2: D-arabino-Hex-3-ulose 6-phosphate <=> D-Fructose 6-phosphate. Reaction R05339. No gene is listed for this step.
Step 3: D-Fructose 6-phosphate <=> D-Fructose 1,6-bisphosphate. ATP + D-Fructose 6-phosphate <=> ADP + D-Fructose 1,6-bisphosphate (R00756, EC 2.7.1.11). Catalysed by 6-phosphofructokinase 1: pfkA (CH47_3407).
Step 4: D-Fructose 1,6-bisphosphate <=> D-Glyceraldehyde 3-phosphate. D-Fructose 1,6-bisphosphate <=> Glycerone phosphate + D-Glyceraldehyde 3-phosphate (R01068, EC 4.1.2.13). Catalysed by fructose-bisphosphate aldolase, class II: fbaA (CH47_145).

Further reactions:
N-Acetyl-L-citrulline => L-Citrulline. N-Acetyl-L-citrulline + H2O <=> Acetate + L-Citrulline (R09107, EC 3.5.1.16). Catalysed by acetylornithine deacetylase: argE.
L-Threonine => 2-Oxobutanoate. L-Threonine <=> 2-Oxobutanoate + Ammonia (R00996, EC 4.3.1.19). Catalysed by threonine dehydratase: ilvA (CH47_3138), ilvA (CH47_3339), CH47_3556.
O-Phospho-L-homoserine => L-Threonine. O-Phospho-L-homoserine + H2O <=> L-Threonine + Orthophosphate (R01466, EC 4.2.3.1). Catalysed by threonine synthase: thrC (CH47_2878).
Prephenate => L-Arogenate. Oxaloacetate + L-Arogenate <=> L-Aspartate + Prephenate (R01731, EC 2.6.1.57). Catalysed by aromatic-amino-acid transaminase: tyrB.
L-Arogenate => L-Phenylalanine. L-Arogenate <=> L-Phenylalanine + H2O + CO2 (R00691, EC 4.2.1.51). Catalysed by chorismate mutase / prephenate dehydratase: pheA.
D-Ribose 5-phosphate => 5-Phospho-alpha-D-ribose 1-diphosphate. ATP + D-Ribose 5-phosphate <=> AMP + 5-Phospho-alpha-D-ribose 1-diphosphate (R01049, EC 2.7.6.1). Catalysed by ribose-phosphate pyrophosphokinase: prs (CH47_1786).
3-Methyl-2-oxobutanoic acid => alpha-Isopropylmalate. alpha-Isopropylmalate + CoA <=> Acetyl-CoA + 3-Methyl-2-oxobutanoic acid + H2O (R01213, EC 2.3.3.13). Catalysed by 2-isopropylmalate synthase: leuA (CH47_2826).
alpha-Isopropylmalate => (2R,3S)-3-Isopropylmalate. (2R,3S)-3-Isopropylmalate <=> alpha-Isopropylmalate (R10170, EC 4.2.1.33). Catalysed by 3-isopropylmalate/(R)-2-methylmalate dehydratase large subunit: leuC; 3-isopropylmalate/(R)-2-methylmalate dehydratase small subunit: leuD.
(2R,3S)-3-Isopropylmalate => 4-Methyl-2-oxopentanoate. (2R,3S)-3-Isopropylmalate + NAD+ <=> 4-Methyl-2-oxopentanoate + CO2 + NADH + H+ (R10052, EC 1.1.1.85). Catalysed by 3-isopropylmalate dehydrogenase: leuB.
L-Aspartate <=> Oxaloacetate. L-Aspartate + 2-Oxoglutarate <=> Oxaloacetate + L-Glutamate (R00355, EC 2.6.1.1). Catalysed by aspartate aminotransferase: aspC.
L-Aspartate => L-Asparagine. ATP + L-Aspartate + Ammonia <=> AMP + Diphosphate + L-Asparagine (R00483, EC 6.3.1.1). Catalysed by aspartate--ammonia ligase: asnA (CH47_3508).
L-Aspartate => L-Asparagine. ATP + L-Aspartate + L-Glutamine + H2O <=> AMP + Diphosphate + L-Asparagine + L-Glutamate (R00578, EC 6.3.5.4). Catalysed by asparagine synthase (glutamine-hydrolysing): asnB (CH47_2345).
L-Glutamate => L-Glutamine. ATP + L-Glutamate + Ammonia <=> ADP + Orthophosphate + L-Glutamine (R00253, EC 6.3.1.2). Catalysed by glutamine synthetase: glnA (CH47_3480).
L-Glutamine => L-Glutamate. 2 L-Glutamate + NADP+ <=> L-Glutamine + 2-Oxoglutarate + NADPH + H+ (R00114, EC 1.4.1.13). Catalysed by glutamate synthase (NADPH) large chain: CH47_4062; glutamate synthase (NADPH) small chain: gltD (CH47_4061).
L-Threonine <=> Glycine. L-Threonine <=> Glycine + Acetaldehyde (R00751, EC 4.1.2.48). Catalysed by threonine aldolase: ltaE (CH47_954).
Glycine <=> L-Serine. 5,10-Methylenetetrahydrofolate + Glycine + H2O <=> Tetrahydrofolate + L-Serine (R00945, EC 2.1.2.1). Catalysed by glycine hydroxymethyltransferase: glyA (CH47_462).
L-Serine => Pyruvate. L-Serine <=> Pyruvate + Ammonia (R00220, EC 4.3.1.17, 4.3.1.19). Catalysed by L-serine dehydratase: CH47_1178, CH47_890; threonine dehydratase: ilvA, CH47_3556.
2-Oxoglutarate <=> L-Glutamate. L-Alanine + 2-Oxoglutarate <=> Pyruvate + L-Glutamate (R00258, EC 2.6.1.2). Catalysed by alanine-synthesizing transaminase: CH47_760.
(S)-1-Pyrroline-5-carboxylate => L-Proline. L-Proline + NAD+ <=> (S)-1-Pyrroline-5-carboxylate + NADH + H+ (R01248, EC 1.5.1.2). Catalysed by pyrroline-5-carboxylate reductase: proC.
O-Phospho-L-serine => L-Cysteine. O-Phospho-L-serine + Hydrogen sulfide <=> L-Cysteine + Orthophosphate (R07274, EC 2.5.1.47). Catalysed by cysteine synthase: CH47_2499, cysK.
O-Acetyl-L-serine => S-Sulfo-L-cysteine. O-Acetyl-L-serine + Thiosulfate <=> S-Sulfo-L-cysteine + Acetate (R03132, EC 2.5.1.144). Catalysed by S-sulfo-L-cysteine synthase (O-acetyl-L-serine-dependent): cysM (CH47_596).
L-Histidinol => L-Histidine. L-Histidinol + 2 NAD+ + H2O <=> L-Histidine + 2 NADH + 2 H+ (R01158, EC 1.1.1.23). Catalysed by histidinol dehydrogenase: hisD.
L-Leucine <=> 4-Methyl-2-oxopentanoate. L-Leucine + 2-Oxoglutarate <=> 4-Methyl-2-oxopentanoate + L-Glutamate (R01090, EC 2.6.1.42). Catalysed by branched-chain amino acid aminotransferase: ilvE.

Modules complete in this genome:
Valine/isoleucine biosynthesis, pyruvate => valine / 2-oxobutanoate => isoleucine (M00019)
Serine biosynthesis, glycerate-3P => serine (M00020)
Cysteine biosynthesis, serine => cysteine (M00021)
Shikimate pathway, phosphoenolpyruvate + erythrose-4P => chorismate (M00022)
Tryptophan biosynthesis, chorismate => tryptophan (M00023)
Phenylalanine biosynthesis, chorismate => phenylpyruvate => phenylalanine (M00024)
Tyrosine biosynthesis, chorismate => HPP => tyrosine (M00025)
Histidine biosynthesis, PRPP => histidine (M00026)
Ornithine biosynthesis, glutamate => ornithine (M00028)
Cysteine biosynthesis, homocysteine + serine => cysteine (M00338)
Citrate cycle, first carbon oxidation, oxaloacetate => 2-oxoglutarate (M00010)
Glycolysis, core module involving three-carbon compounds (M00002)
PRPP biosynthesis, ribose-5P => PRPP (M00005)
Pentose phosphate pathway, non-oxidative phase, fructose-6P => ribose-5P (M00007)
Proline biosynthesis, glutamate => proline (M00015)
Lysine biosynthesis, succinyl-DAP pathway, aspartate => lysine (M00016)
Methionine biosynthesis, aspartate => homoserine => methionine (M00017)
Threonine biosynthesis, aspartate => homoserine => threonine (M00018)
Isoleucine biosynthesis, threonine => 2-oxobutanoate => isoleucine (M00570)
Leucine biosynthesis, 2-oxoisovalerate => 2-oxoisocaproate (M00432)
Arginine biosynthesis, ornithine => arginine (M00844)
